Pathway: Pentose phosphate pathway - Shewanella baltica OS185
KEGG pathway sbm00030
Organism: Shewanella baltica OS185 (Prokaryotes > Bacteria > other Gammaproteobacteria > Shewanella)
Derived from the reference map by orthology, which does not show that the pathway is active here.
Class: Metabolism > Carbohydrate metabolism

The pentose phosphate pathway is a process of glucose turnover that produces NADPH as reducing equivalents and pentoses as essential parts of nucleotides. There are two different phases in the pathway. One is irreversible oxidative phase in which glucose-6P is converted to ribulose-5P by oxidative decarboxylation, and NADPH is generated. The other is reversible non-oxidative phase in which phosphorylated sugars are interconverted to generate xylulose-5P, ribulose-5P, and ribose-5P. Phosphoribosyl pyrophosphate (PRPP) formed from ribose-5P is an activated compound used in the biosynthesis of histidine and purine/pyrimidine nucleotides. This pathway map also shows the Entner-Doudoroff pathway where 6-P-gluconate is dehydrated and then cleaved into pyruvate and glyceraldehyde-3P.

Pentose phosphate pathway (Pentose phosphate cycle) (module M00004, complete in this genome)
Step 1: beta-D-Glucose 6-phosphate => D-Glucono-1,5-lactone 6-phosphate. beta-D-Glucose 6-phosphate + NADP+ <=> D-Glucono-1,5-lactone 6-phosphate + NADPH + H+ (R02736, EC 1.1.1.363, 1.1.1.49). Catalysed by glucose-6-phosphate 1-dehydrogenase: Shew185_2130. Alternatively: beta-D-Glucose 6-phosphate + NAD+ <=> D-Glucono-1,5-lactone 6-phosphate + NADH + H+ (R10907, EC 1.1.1.363). Catalysed by glucose-6-phosphate 1-dehydrogenase: Shew185_2130.
Step 2: D-Glucono-1,5-lactone 6-phosphate => 6-Phospho-D-gluconate. D-Glucono-1,5-lactone 6-phosphate + H2O <=> 6-Phospho-D-gluconate (R02035, EC 3.1.1.31). Catalysed by 6-phosphogluconolactonase: Shew185_2131.
Step 3: 6-Phospho-D-gluconate => D-Ribulose 5-phosphate. 6-Phospho-D-gluconate + NADP+ <=> D-Ribulose 5-phosphate + CO2 + NADPH + H+ (R01528, EC 1.1.1.44). Catalysed by 6-phosphogluconate dehydrogenase: Shew185_2842. Alternatively: 6-Phospho-D-gluconate + NAD+ <=> D-Ribulose 5-phosphate + CO2 + NADH + H+ (R10221, EC 1.1.1.343). Catalysed by 6-phosphogluconate dehydrogenase: Shew185_2842.
Step 4: D-Ribulose 5-phosphate <=> D-Xylulose 5-phosphate (R01529, EC 5.1.3.1). Catalysed by ribulose-phosphate 3-epimerase: Shew185_4077.
Step 5: From the product of step 3: D-Ribulose 5-phosphate <=> D-Ribose 5-phosphate. D-Ribose 5-phosphate <=> D-Ribulose 5-phosphate (R01056, EC 5.3.1.6). Catalysed by ribose 5-phosphate isomerase A: Shew185_3389.
Step 6: D-Ribose 5-phosphate + D-Xylulose 5-phosphate <=> Sedoheptulose 7-phosphate + D-Glyceraldehyde 3-phosphate. Sedoheptulose 7-phosphate + D-Glyceraldehyde 3-phosphate <=> D-Ribose 5-phosphate + D-Xylulose 5-phosphate (R01641, EC 2.2.1.1). Catalysed by transketolase: Shew185_3540.
Step 7: Sedoheptulose 7-phosphate + D-Glyceraldehyde 3-phosphate <=> D-Erythrose 4-phosphate + D-Fructose 6-phosphate (R08575, EC 2.2.1.2). Catalysed by transaldolase: Shew185_1111.
Step 8: D-Erythrose 4-phosphate + D-Xylulose 5-phosphate <=> D-Fructose 6-phosphate + D-Glyceraldehyde 3-phosphate. D-Fructose 6-phosphate + D-Glyceraldehyde 3-phosphate <=> D-Erythrose 4-phosphate + D-Xylulose 5-phosphate (R01067, EC 2.2.1.1). Catalysed by transketolase: Shew185_3540.
Step 9: D-Fructose 6-phosphate <=> alpha-D-Glucose 6-phosphate. alpha-D-Glucose 6-phosphate <=> D-Fructose 6-phosphate (R13199, EC 5.3.1.9). Catalysed by glucose-6-phosphate isomerase: Shew185_1110.
Step 10: alpha-D-Glucose 6-phosphate <=> beta-D-Glucose 6-phosphate (R02739, EC 5.3.1.9). Catalysed by glucose-6-phosphate isomerase: Shew185_1110.

Entner-Doudoroff pathway, glucose-6P => glyceraldehyde-3P + pyruvate (module M00008, complete in this genome)
Step 1: beta-D-Glucose 6-phosphate => D-Glucono-1,5-lactone 6-phosphate. Reaction R02736 (Shew185_2130), as in step 1 of module M00004.
Step 2: D-Glucono-1,5-lactone 6-phosphate => 6-Phospho-D-gluconate. Reaction R02035 (Shew185_2131), as in step 2 of module M00004.
Step 3: 6-Phospho-D-gluconate => 2-Dehydro-3-deoxy-6-phospho-D-gluconate. 6-Phospho-D-gluconate <=> 2-Dehydro-3-deoxy-6-phospho-D-gluconate + H2O (R02036, EC 4.2.1.12). Catalysed by phosphogluconate dehydratase: Shew185_2132.
Step 4: 2-Dehydro-3-deoxy-6-phospho-D-gluconate <=> D-Glyceraldehyde 3-phosphate + Pyruvate (R05605, EC 4.1.2.14). Catalysed by 2-dehydro-3-deoxyphosphogluconate aldolase / (4S)-4-hydroxy-2-oxoglutarate aldolase: Shew185_2133.

Further reactions
* D-Fructose 1,6-bisphosphate <=> D-Glyceraldehyde 3-phosphate. D-Fructose 1,6-bisphosphate <=> Glycerone phosphate + D-Glyceraldehyde 3-phosphate (R01068, EC 4.1.2.13). Catalysed by fructose-bisphosphate aldolase, class II: Shew185_3537.
* D-Ribose 5-phosphate <=> 5-Phospho-alpha-D-ribose 1-diphosphate. ATP + D-Ribose 5-phosphate <=> AMP + 5-Phospho-alpha-D-ribose 1-diphosphate (R01049, EC 2.7.6.1). Catalysed by ribose-phosphate pyrophosphokinase: Shew185_3618.
* D-Xylulose 5-phosphate => D-Glyceraldehyde 3-phosphate. D-Xylulose 5-phosphate + Orthophosphate <=> Acetyl phosphate + D-Glyceraldehyde 3-phosphate + H2O (R01621, EC 4.1.2.9). Catalysed by xylulose-5-phosphate/fructose-6-phosphate phosphoketolase: Shew185_1113.
* D-Fructose 1,6-bisphosphate => D-Fructose 6-phosphate. D-Fructose 1,6-bisphosphate + H2O <=> D-Fructose 6-phosphate + Orthophosphate (R00762, EC 3.1.3.11). Catalysed by fructose-1,6-bisphosphatase I: Shew185_3721.
* alpha-D-Glucose 6-phosphate <=> beta-D-Fructose 6-phosphate (R02740, EC 5.3.1.9). Catalysed by glucose-6-phosphate isomerase: Shew185_1110.
* D-Gluconic acid => 6-Phospho-D-gluconate. ATP + D-Gluconic acid <=> ADP + 6-Phospho-D-gluconate (R01737, EC 2.7.1.12). Catalysed by gluconokinase: Shew185_4056.
* D-Glucose => D-Glucono-1,5-lactone. D-Glucose + Quinone <=> D-Glucono-1,5-lactone + Hydroquinone (R00305, EC 1.1.5.9). Catalysed by glucose dehydrogenase: Shew185_1996.
* D-Ribose <=> D-Ribose 5-phosphate. ATP + D-Ribose <=> ADP + D-Ribose 5-phosphate (R01051, EC 2.7.1.15). Catalysed by ribokinase: Shew185_3648.
* alpha-D-Ribose 1-phosphate <=> D-Ribose 5-phosphate (R01057, EC 5.4.2.2, 5.4.2.7). Catalysed by phosphoglucomutase: Shew185_2146; phosphopentomutase: Shew185_3228.
* 2-Deoxy-D-ribose 1-phosphate <=> 2-Deoxy-D-ribose 5-phosphate (R02749, EC 5.4.2.7). Catalysed by phosphopentomutase: Shew185_3228.
* 2-Deoxy-D-ribose 5-phosphate <=> D-Glyceraldehyde 3-phosphate. 2-Deoxy-D-ribose 5-phosphate <=> D-Glyceraldehyde 3-phosphate + Acetaldehyde (R01066, EC 4.1.2.4). Catalysed by deoxyribose-phosphate aldolase: Shew185_3230.
* Deoxyribose <=> 2-Deoxy-D-ribose 5-phosphate. 2-Deoxy-D-ribose 5-phosphate + ADP <=> Deoxyribose + ATP (R02750, EC 2.7.1.15). Catalysed by ribokinase: Shew185_3648.

Modules complete in this genome
* Pentose phosphate pathway (Pentose phosphate cycle) (M00004)
* PRPP biosynthesis, ribose-5P => PRPP (M00005)
* Pentose phosphate pathway, oxidative phase, glucose-6P => ribulose-5P (M00006)
* Pentose phosphate pathway, non-oxidative phase, fructose-6P => ribose-5P (M00007)
* Entner-Doudoroff pathway, glucose-6P => glyceraldehyde-3P + pyruvate (M00008)
